One subsystem of Lactobacillus rhamnosus strain Lrh19 (Tjmoutinho/Lactobacillus), a genome-scale metabolic model of Lacticaseibacillus rhamnosus: 4 reactions and 2 genes.
The model file names no subsystems; reactions are grouped by the subsystem or pathway that their identifiers have in BiGG, VMH, KEGG or MetaCyc, so a group may be only a fragment of its pathway.

reaction | equation | compartment | EC | gene rule | PMID
5,6,7,8-tetrahydrobiopterin:NAD+ oxidoreductase | NADH + H+ + Dihydrobiopterin <-> NAD + Tetrahydrobiopterin | cytosol | 1.5.1.34, 1.6.99.7 | 47715_._146_._peg_._2696 | -
5,6,7,8-tetrahydrobiopterin:NADP+ oxidoreductase | NADPH + H+ + Dihydrobiopterin <-> NADP + Tetrahydrobiopterin | cytosol | 1.5.1.34 | 47715_._146_._peg_._2696 | -
7,8-dihydropteroate:L-glutamate ligase (ADP-forming) | ATP + L-Glutamate + Dihydropteroate -> ADP + Phosphate + H+ + Dihydrofolate | cytosol | 6.3.2.12, 6.3.2.17 | 47715_._146_._peg_._2392 and 47715_._146_._peg_._2392 | -
Tetrahydrofolate:L-glutamate gamma-ligase (ADP-forming) | ATP + L-Glutamate + Tetrahydrofolate -> ADP + Phosphate + H+ + THF-L-glutamate | cytosol | 6.3.2.17 | 47715_._146_._peg_._2392 and 47715_._146_._peg_._2392 | -

Genes: 47715_._146_._peg_._2696, 47715_._146_._peg_._2392

Subsystem: Folate biosynthesis